A KEGG organism pathway
Organism: Trichoderma reesei QM6a (Eukaryotes > Fungi > Ascomycetes > Sordariomycetes)
Derived from the reference map by orthology, which does not show that the pathway is active here.

Reactions
- Selenate => Adenylyl selenate. ATP + Selenate <=> Diphosphate + Adenylyl selenate (R04929, EC 2.7.7.4). Catalysed by sulfate adenylyltransferase: TRIREDRAFT_47066.
- Se-Methyl-L-selenocysteine => Methaneselenol. Se-Methyl-L-selenocysteine + H2O <=> Pyruvate + Ammonia + Methaneselenol (R09366, EC 4.4.1.1). Catalysed by cystathionine gamma-lyase: TRIREDRAFT_63919.
- L-Selenocysteine => L-Selenocystathionine. O-Phosphorylhomoserine + L-Selenocysteine <=> L-Selenocystathionine + Orthophosphate (R04944, EC 2.5.1.48). Catalysed by cystathionine gamma-synthase: TRIREDRAFT_3641, TRIREDRAFT_68036.
- L-Selenocystathionine => Selenohomocysteine. L-Selenocystathionine + H2O <=> Selenohomocysteine + Ammonia + Pyruvate (R04941, EC 4.4.1.13). Catalysed by cysteine-S-conjugate beta-lyase: met2 (TRIREDRAFT_82547).
- Selenohomocysteine => L-Selenomethionine. Selenohomocysteine + 5-Methyltetrahydropteroyltri-L-glutamate <=> L-Selenomethionine + Tetrahydropteroyltri-L-glutamate (R09365, EC 2.1.1.14). Catalysed by 5-methyltetrahydropteroyltriglutamate--homocysteine methyltransferase: TRIREDRAFT_121820.
- L-Selenomethionine => Methaneselenol. L-Selenomethionine + H2O <=> Methaneselenol + Ammonia + 2-Oxobutanoate (R04770, EC 4.4.1.1). Catalysed by cystathionine gamma-lyase: TRIREDRAFT_63919.
- L-Selenomethionine => Selenomethionyl-tRNA(Met). ATP + L-Selenomethionine + tRNA(Met) <=> AMP + Diphosphate + Selenomethionyl-tRNA(Met) (R04773, EC 6.1.1.10). Catalysed by methionyl-tRNA synthetase: TRIREDRAFT_124319, TRIREDRAFT_82385.
- L-Selenocysteine => L-Selenocystathionine. O-Succinyl-L-homoserine + L-Selenocysteine <=> L-Selenocystathionine + Succinate (R04946, EC 2.5.1.48). Catalysed by cystathionine gamma-synthase: TRIREDRAFT_3641, TRIREDRAFT_68036.
- Selenite => Hydrogen selenide. Hydrogen selenide + 3 NADP+ + 3 H2O <=> Selenite + 3 NADPH + 5 H+ (R03596, EC 1.8.1.9). Catalysed by thioredoxin reductase (NADPH): TRIREDRAFT_79565.
- Methylselenic acid => Methaneselenol. 2 NADPH + 2 H+ + Methylselenic acid <=> 2 NADP+ + 2 H2O + Methaneselenol (R09372, EC 1.8.1.9). Catalysed by thioredoxin reductase (NADPH): TRIREDRAFT_79565.

This pathway is Selenocompound metabolism - Trichoderma reesei QM6a.
KEGG pathway tre00450
Class: Metabolism > Metabolism of other amino acids
